Phenylalanine, tyrosine and tryptophan biosynthesis in Spiribacter salinus M19-40
Subsystem of KBase model GCF_000319575.2, a genome-scale metabolic model of Spiribacter salinus M19-40. It holds 18 reactions and 17 genes.
The model file names no subsystems; reactions are grouped by the subsystem or pathway that their identifiers have in BiGG, VMH, KEGG or MetaCyc, so a group may be only a fragment of its pathway.

1. ATP:shikimate 3-phosphotransferase, EC 2.7.1.71
   ATP + Shikimate ⇌ ADP + H+ + 3-phosphoshikimate  (cytosol)
   Genes: SPISAL_RS01375 and SPISAL_RS02505
   KEGG R02412

2. Phosphoenolpyruvate:3-phosphoshikimate 5-O-(1-carboxyvinyl)-transferase, EC 2.5.1.19
   Phosphoenolpyruvate + 3-phosphoshikimate ⇌ Phosphate + 5-O--1-Carboxyvinyl-3-phosphoshikimate  (cytosol)
   Genes: SPISAL_RS03430
   KEGG R03460

3. 5-O-(1-Carboxyvinyl)-3-phosphoshikimate phosphate-lyase (chorismate-forming), EC 4.2.3.5
   5-O--1-Carboxyvinyl-3-phosphoshikimate → Phosphate + Chorismate  (cytosol)
   Genes: SPISAL_RS06590
   KEGG R01714

4. Chorismate pyruvate-lyase (amino-accepting), EC 4.1.3.27
   L-Glutamine + Chorismate → Pyruvate + L-Glutamate + H+ + Anthranilate  (cytosol)
   Genes: SPISAL_RS01750 and SPISAL_RS01745
   KEGG R00986

5. N-(5-Phospho-D-ribosyl)anthranilate:pyrophosphate phosphoribosyl-transferase, EC 2.4.2.18
   Anthranilate + PRPP → PPi + H+ + N-5-phosphoribosyl-anthranilate  (cytosol)
   Genes: SPISAL_RS01755
   KEGG R01073

6. N-(5-Phospho-beta-D-ribosyl)anthranilate ketol-isomerase, EC 5.3.1.24
   N-5-phosphoribosyl-anthranilate ⇌ 1-(2-carboxyphenylamino)-1-deoxyribulose 5-phosphate  (cytosol)
   Genes: SPISAL_RS06555
   KEGG R03509

7. 1-(2-Carboxyphenylamino)-1-deoxy-D-ribulose-5-phosphate carboxy-lyase(cyclizing), EC 4.1.1.48
   H+ + 1-(2-carboxyphenylamino)-1-deoxyribulose 5-phosphate → H2O + CO2 + Indoleglycerol phosphate  (cytosol)
   Genes: SPISAL_RS01760
   KEGG R03508

8. (1S,2R)-1-C-(indol-3-yl)glycerol 3-phosphate D-glyceraldehyde-3-phosphate-lyase, EC 4.1.2.8, 4.2.1.20
   Indoleglycerol phosphate ⇌ Glyceraldehyde3-phosphate + indol  (cytosol)
   Genes: SPISAL_RS06550 and SPISAL_RS06545
   KEGG R02340

9. L-serine hydro-lyase (adding indole; L-tryptophan-forming), EC 4.2.1.122, 4.2.1.20
   L-Serine + indol → H2O + L-Tryptophan  (cytosol)
   Genes: SPISAL_RS06550 and SPISAL_RS06545
   KEGG R00674

10. chorismate pyruvate-lyase (amino-accepting; anthranilate-forming), EC 4.1.3.27
   NH3 + Chorismate → H2O + Pyruvate + H+ + Anthranilate  (cytosol)
   Genes: SPISAL_RS01750 and SPISAL_RS01745
   KEGG R00985

11. Chorismate pyruvatemutase, EC 5.4.99.5
   Chorismate → Prephenate  (cytosol)
   KEGG R01715

12. Prephenate:NAD+ oxidoreductase(decarboxylating), EC 1.3.1.12
   NAD + Prephenate → NADH + CO2 + p-hydroxyphenylpyruvate  (cytosol)
   Genes: SPISAL_RS03425
   KEGG R01728

13. Prephenate:NADP+ oxidoreductase(decarboxylating), EC 1.3.1.13
   NADP + Prephenate → NADPH + CO2 + p-hydroxyphenylpyruvate  (cytosol)
   Genes: SPISAL_RS03425
   KEGG R01730

14. prephenate hydro-lyase (decarboxylating; phenylpyruvate-forming), EC 4.2.1.51, 4.2.1.91
   H+ + Prephenate → H2O + CO2 + Phenylpyruvate  (cytosol)
   Genes: SPISAL_RS03420
   KEGG R01373

15. Shikimate:NADP+ 3-oxidoreductase, EC 1.1.1.25, 1.1.1.282
   NADP + Shikimate ⇌ NADPH + H+ + 3-Dehydroshikimate  (cytosol)
   Genes: SPISAL_RS01335
   KEGG R02413

16. Phosphoenolpyruvate:D-erythrose-4-phosphate C-(1-carboxyvinyl)transferase (phosphate hydrolysing, 2-carboxy-2-oxoethyl-forming), EC 2.5.1.54, 4.1.2.15
   H2O + Phosphoenolpyruvate + D-Erythrose4-phosphate → Phosphate + DAHP  (cytosol)
   Genes: SPISAL_RS07200
   KEGG R01826

17. 2-Dehydro-3-deoxy-D-arabino-heptonate 7-phosphate phosphate-lyase (cyclyzing), EC 4.2.3.4
   DAHP → Phosphate + 5-Dehydroquinate  (cytosol)
   Genes: SPISAL_RS01370
   KEGG R03083

18. 3-Dehydroquinate hydro-lyase, EC 4.2.1.10
   5-Dehydroquinate → H2O + 3-Dehydroshikimate  (cytosol)
   Genes: SPISAL_RS00610
   KEGG R03084

Genes: SPISAL_RS06550, SPISAL_RS06545, SPISAL_RS01375, SPISAL_RS02505, SPISAL_RS03425, SPISAL_RS01370, SPISAL_RS01750, SPISAL_RS01745, SPISAL_RS01335, SPISAL_RS03420, SPISAL_RS06590, SPISAL_RS06555, SPISAL_RS01755, SPISAL_RS03430, SPISAL_RS00610, SPISAL_RS07200, SPISAL_RS01760